GCA_000297775.1 (dienerlab/2026_strain_course): putrescine degradation IV
Organism: an organism or community that the file does not name
4 reactions and 3 genes.

1. 3-aminopropanal:NAD+ oxidoreductase (rxn00653_c0), EC 1.2.1.3
   2 H+ + NADH + beta-Alanine <=> H2O + NAD + 3-Aminopropanal  (cytosol)
   Genes: JH815515_1_68 or JH815516_1_188

2. 4-aminobutanal:NAD+ 1-oxidoreductase (rxn01851_c0), EC 1.2.1.3
   H2O + NAD + 4-Aminobutanal => 2 H+ + NADH + GABA  (cytosol)
   Genes: JH815515_1_68 or JH815516_1_188

3. rxn05118 (rxn05118_c0), EC 2.6.1.82
   4-Aminobutanal <=> H2O + 1-Pyrroline  (cytosol)
   Genes: JH815517_1_131

4. 1-pyrroline dehydrogenase (rxn13788_c0), EC 1.2.1.19
   2 H2O + NAD + 1-Pyrroline => 2 H+ + NADH + GABA  (cytosol)
   Genes: JH815515_1_68 or JH815516_1_188

Genes: JH815515_1_68, JH815516_1_188, JH815517_1_131